Carbon metabolism - Methanococcus maripaludis C5
KEGG pathway mmq01200
Organism: Methanococcus maripaludis C5 (Prokaryotes > Archaea > Methanobacteriota > Methanococcus)
Derived from the reference map by orthology, which does not show that the pathway is active here.
Class: Pathway map

Carbon metabolism is the most basic aspect of life. This map presents an overall view of central carbon metabolism, where the number of carbons is shown for each compound denoted by a circle, excluding a cofactor (CoA, CoM, THF, or THMPT) that is replaced by an asterisk. The map contains carbon utilization pathways of glycolysis (map00010), pentose phosphate pathway (map00030), and citrate cycle (map00020), and six known carbon fixation pathways (map00710 and map00720) as well as some pathways of methane metabolism (map00680). The six carbon fixation pathways are: (1) reductive pentose phosphate cycle (Calvin cycle) in plants and cyanobacteria that perform oxygenic photosynthesis, (2) reductive citrate cycle in photosynthetic green sulfur bacteria and some chemolithoautotrophs, (3) 3-hydroxypropionate bi-cycle in photosynthetic green nonsulfur bacteria, two variants of 4-hydroxybutyrate pathways in Crenarchaeota called (4) hydroxypropionate-hydroxybutyrate cycle and (5) dicarboxylate-hydroxybutyrate cycle, and (6) reductive acetyl-CoA pathway in methanogenic bacteria.

[Glycolysis (Embden-Meyerhof pathway), glucose => pyruvate (module M00001, complete in this genome)]
1) alpha-D-Glucose => alpha-D-Glucose 6-phosphate. alpha-D-Glucose + ADP <=> alpha-D-Glucose 6-phosphate + AMP (R09085, EC 2.7.1.147). Catalysed by ADP-dependent phosphofructokinase/glucokinase: MmarC5_0297.
2) alpha-D-Glucose 6-phosphate <=> D-Fructose 6-phosphate (R13199, EC 5.3.1.9). Catalysed by glucose-6-phosphate isomerase: MmarC5_0298.
3) D-Fructose 6-phosphate => D-Fructose 1,6-bisphosphate. ADP + D-Fructose 6-phosphate <=> AMP + D-Fructose 1,6-bisphosphate (R05805, EC 2.7.1.146). Catalysed by ADP-dependent phosphofructokinase/glucokinase: MmarC5_0297.
4) D-Fructose 1,6-bisphosphate <=> Glycerone phosphate + D-Glyceraldehyde 3-phosphate (R01068, EC 4.1.2.13). Catalysed by fructose 1,6-bisphosphate aldolase/phosphatase: MmarC5_1357; fructose-bisphosphate aldolase / 6-deoxy-5-ketofructose 1-phosphate synthase: MmarC5_1380; fructose-bisphosphate aldolase / 2-amino-3,7-dideoxy-D-threo-hept-6-ulosonate synthase: MmarC5_0890.
5) Glycerone phosphate <=> D-Glyceraldehyde 3-phosphate. D-Glyceraldehyde 3-phosphate <=> Glycerone phosphate (R01015, EC 5.3.1.1). Catalysed by triosephosphate isomerase (TIM): MmarC5_0889.
6) D-Glyceraldehyde 3-phosphate <=> 3-Phospho-D-glyceroyl phosphate. D-Glyceraldehyde 3-phosphate + Orthophosphate + NAD+ <=> 3-Phospho-D-glyceroyl phosphate + NADH + H+ (R01061, EC 1.2.1.59). Catalysed by glyceraldehyde-3-phosphate dehydrogenase (NAD(P)+) (phosphorylating): MmarC5_1348. Alternatively: D-Glyceraldehyde 3-phosphate + Orthophosphate + NADP+ <=> 3-Phospho-D-glyceroyl phosphate + NADPH + H+ (R01063, EC 1.2.1.59). Catalysed by glyceraldehyde-3-phosphate dehydrogenase (NAD(P)+) (phosphorylating): MmarC5_1348.
7) 3-Phospho-D-glyceroyl phosphate <=> 3-Phospho-D-glycerate. ATP + 3-Phospho-D-glycerate <=> ADP + 3-Phospho-D-glyceroyl phosphate (R01512, EC 2.7.2.3). Catalysed by phosphoglycerate kinase: MmarC5_0043.
* Alternative to steps 6-7: D-Glyceraldehyde 3-phosphate => 3-Phospho-D-glycerate. D-Glyceraldehyde 3-phosphate + H2O + 2 Oxidized ferredoxin <=> 3-Phospho-D-glycerate + 2 H+ + 2 Reduced ferredoxin (R07159, EC 1.2.7.6). Catalysed by glyceraldehyde-3-phosphate dehydrogenase (ferredoxin): MmarC5_0752.
8) 3-Phospho-D-glycerate <=> 2-Phospho-D-glycerate. 2-Phospho-D-glycerate <=> 3-Phospho-D-glycerate (R01518, EC 5.4.2.12). Catalysed by 2,3-bisphosphoglycerate-independent phosphoglycerate mutase: MmarC5_0139, MmarC5_1008, MmarC5_1566.
9) 2-Phospho-D-glycerate <=> Phosphoenolpyruvate. 2-Phospho-D-glycerate <=> Phosphoenolpyruvate + H2O (R00658, EC 4.2.1.11). Catalysed by enolase 1/2/3: MmarC5_1242.
10) Phosphoenolpyruvate => Pyruvate. ATP + Pyruvate <=> ADP + Phosphoenolpyruvate (R00200, EC 2.7.1.40). Catalysed by pyruvate kinase: MmarC5_1803.

[Methanogenesis, CO2 => methane (module M00567, complete in this genome)]
1) CO2 <=> Formylmethanofuran. Formylmethanofuran + 2 Oxidized ferredoxin + H2O <=> Methanofuran + 2 Reduced ferredoxin + CO2 + 2 H+ (R03015, EC 1.2.7.12). Catalysed by 4Fe-4S ferredoxin: MmarC5_0347; 4Fe-4S ferredoxin: MmarC5_0346; 4Fe-4S ferredoxin: MmarC5_0345; formylmethanofuran dehydrogenase subunit E: MmarC5_0788, MmarC5_1452.
2) Formylmethanofuran => 5-Formyl-5,6,7,8-tetrahydromethanopterin. Formylmethanofuran + 5,6,7,8-Tetrahydromethanopterin <=> Methanofuran + 5-Formyl-5,6,7,8-tetrahydromethanopterin (R03390, EC 2.3.1.101). Catalysed by formylmethanofuran--tetrahydromethanopterin N-formyltransferase: MmarC5_1799.
3) 5-Formyl-5,6,7,8-tetrahydromethanopterin <=> 5,10-Methenyltetrahydromethanopterin. 5,10-Methenyltetrahydromethanopterin + H2O <=> 5-Formyl-5,6,7,8-tetrahydromethanopterin + H+ (R03464, EC 3.5.4.27). Catalysed by methenyltetrahydromethanopterin cyclohydrolase: MmarC5_0399.
4) 5,10-Methenyltetrahydromethanopterin => 5,10-Methylenetetrahydromethanopterin. 5,10-Methylenetetrahydromethanopterin + Coenzyme F420 + H+ <=> 5,10-Methenyltetrahydromethanopterin + Reduced coenzyme F420 (R04456, EC 1.5.98.1). Catalysed by methylenetetrahydromethanopterin dehydrogenase: MmarC5_1303. Alternatively: 5,10-Methenyltetrahydromethanopterin + Hydrogen <=> 5,10-Methylenetetrahydromethanopterin + H+ (R04455, EC 1.12.98.2). Catalysed by 5,10-methenyltetrahydromethanopterin hydrogenase: MmarC5_1551.
5) 5,10-Methylenetetrahydromethanopterin => 5-Methyl-5,6,7,8-tetrahydromethanopterin. 5,10-Methylenetetrahydromethanopterin + Reduced coenzyme F420 <=> 5-Methyl-5,6,7,8-tetrahydromethanopterin + Coenzyme F420 (R04464, EC 1.5.98.2). Catalysed by 5,10-methylenetetrahydromethanopterin reductase: MmarC5_1619.
6) 5-Methyl-5,6,7,8-tetrahydromethanopterin + Coenzyme M => 2-(Methylthio)ethanesulfonate. 5-Methyl-5,6,7,8-tetrahydromethanopterin + Coenzyme M + 2 Sodium cation(side 1) <=> 5,6,7,8-Tetrahydromethanopterin + 2-(Methylthio)ethanesulfonate + 2 Sodium cation(side 2) (R04347, EC 7.2.1.4). Catalysed by tetrahydromethanopterin S-methyltransferase subunit E: MmarC5_0016; tetrahydromethanopterin S-methyltransferase subunit G: MmarC5_0010; tetrahydromethanopterin S-methyltransferase subunit H: MmarC5_0009.
7) 2-(Methylthio)ethanesulfonate + Coenzyme B => Methane + Coenzyme M 7-mercaptoheptanoylthreonine-phosphate heterodisulfide. Coenzyme B + 2-(Methylthio)ethanesulfonate <=> Coenzyme M 7-mercaptoheptanoylthreonine-phosphate heterodisulfide + Methane (R04541, EC 2.8.4.1). Catalysed by methyl-coenzyme M reductase alpha subunit: MmarC5_0017; methyl-coenzyme M reductase beta subunit: MmarC5_0021; methyl-coenzyme M reductase gamma subunit: MmarC5_0018.
8) Coenzyme M 7-mercaptoheptanoylthreonine-phosphate heterodisulfide => Coenzyme B + Coenzyme M. Coenzyme B + Coenzyme M + 2 Oxidized ferredoxin <=> Coenzyme M 7-mercaptoheptanoylthreonine-phosphate heterodisulfide + 2 Reduced ferredoxin + 2 H+ (R11931, EC 1.8.7.3). Catalysed by heterodisulfide reductase subunit A2: MmarC5_1709; heterodisulfide reductase subunit B2: MmarC5_0432. Alternatively: Coenzyme B + Coenzyme M + 2 Coenzyme F420 + 2 Reduced ferredoxin + 2 H+ <=> Coenzyme M 7-mercaptoheptanoylthreonine-phosphate heterodisulfide + 2 Reduced coenzyme F420 + 2 Oxidized ferredoxin (R11928, EC 1.8.98.4). Catalysed by heterodisulfide reductase subunit A2: MmarC5_1709; heterodisulfide reductase subunit B2: MmarC5_0432. Alternatively: Coenzyme B + Coenzyme M + 2 Reduced ferredoxin + 2 H+ <=> Coenzyme M 7-mercaptoheptanoylthreonine-phosphate heterodisulfide + 2 Oxidized ferredoxin + 2 Hydrogen (R11943, EC 1.8.98.5). Catalysed by heterodisulfide reductase subunit A2: MmarC5_1709; heterodisulfide reductase subunit B2: MmarC5_0432; F420-non-reducing hydrogenase small subunit: MmarC5_0651, MmarC5_1711. Alternatively: Coenzyme B + Coenzyme M + 2 Reduced ferredoxin + 2 CO2 + 2 H+ <=> Coenzyme M 7-mercaptoheptanoylthreonine-phosphate heterodisulfide + 2 Oxidized ferredoxin + 2 Formate (R11944, EC 1.8.98.6). Catalysed by formate dehydrogenase (coenzyme F420) beta subunit: MmarC5_0296, MmarC5_1537; heterodisulfide reductase subunit A2: MmarC5_1709; heterodisulfide reductase subunit B2: MmarC5_0432; formate dehydrogenase (coenzyme F420) alpha subunit: MmarC5_0295, MmarC5_1538.

[Methanogenesis, acetate => methane (module M00357, complete in this genome)]
1) Acetate <=> Acetyl phosphate. Reaction R00315. No gene is listed for this step.
2) Acetyl phosphate <=> Acetyl-CoA. Reaction R00230. No gene is listed for this step.
* Alternative to steps 1-2: Acetate => Acetyl-CoA. ATP + Acetate + CoA <=> AMP + Diphosphate + Acetyl-CoA (R00235, EC 6.2.1.1). Catalysed by acetyl-CoA synthetase: MmarC5_0317, MmarC5_1527.
3) Acetyl-CoA => 5-Methyl-5,6,7,8-tetrahydromethanopterin. Acetyl-CoA + 5,6,7,8-Tetrahydromethanopterin <=> CoA + 5-Methyl-5,6,7,8-tetrahydromethanopterin + CO (R09096). Catalysed by acetyl-CoA decarbonylase/synthase, CODH/ACS complex subunit beta: MmarC5_0803; acetyl-CoA decarbonylase/synthase, CODH/ACS complex subunit delta: MmarC5_0801; acetyl-CoA decarbonylase/synthase, CODH/ACS complex subunit gamma: MmarC5_0800.
4) 5-Methyl-5,6,7,8-tetrahydromethanopterin + Coenzyme M => 2-(Methylthio)ethanesulfonate. Reaction R04347 (MmarC5_0016, MmarC5_0010, MmarC5_0009), as in step 6 of module M00567.
5) 2-(Methylthio)ethanesulfonate + Coenzyme B => Methane + Coenzyme M 7-mercaptoheptanoylthreonine-phosphate heterodisulfide. Reaction R04541 (MmarC5_0017, MmarC5_0021, MmarC5_0018), as in step 7 of module M00567.
6) Coenzyme M 7-mercaptoheptanoylthreonine-phosphate heterodisulfide => Coenzyme B + Coenzyme M. Reaction R11931 (MmarC5_1709, MmarC5_0432), as in step 8 of module M00567. Alternatively: Reaction R11928 (MmarC5_1709, MmarC5_0432), as in step 8 of module M00567. Alternatively: Reaction R11943 (MmarC5_1709, MmarC5_0432, MmarC5_0651, MmarC5_1711), as in step 8 of module M00567. Alternatively: Reaction R11944 (MmarC5_0296, MmarC5_1537, MmarC5_1709, MmarC5_0432, MmarC5_0295, MmarC5_1538), as in step 8 of module M00567.

[Incomplete reductive citrate cycle, acetyl-CoA => oxoglutarate (module M00620, complete in this genome)]
1) Acetyl-CoA <=> Pyruvate. 2 Reduced ferredoxin + Acetyl-CoA + CO2 + 2 H+ <=> 2 Oxidized ferredoxin + Pyruvate + CoA (R01196, EC 1.2.7.1, 1.2.7.11). Catalysed by pyruvate ferredoxin oxidoreductase alpha subunit: MmarC5_0072; pyruvate ferredoxin oxidoreductase beta subunit: MmarC5_0073; pyruvate ferredoxin oxidoreductase delta subunit: MmarC5_0071; pyruvate ferredoxin oxidoreductase gamma subunit: MmarC5_0070; 2-oxoglutarate/2-oxoacid ferredoxin oxidoreductase subunit alpha: MmarC5_1368, MmarC5_1681; 2-oxoglutarate/2-oxoacid ferredoxin oxidoreductase subunit beta: MmarC5_0277, MmarC5_1369.
2) Pyruvate => Oxaloacetate. ATP + Pyruvate + HCO3- <=> ADP + Orthophosphate + Oxaloacetate (R00344, EC 6.4.1.1). Catalysed by pyruvate carboxylase subunit A: MmarC5_1333; pyruvate carboxylase subunit B: MmarC5_1334.
3) Oxaloacetate <=> (S)-Malate. (S)-Malate + NAD+ <=> Oxaloacetate + NADH + H+ (R00342, EC 1.1.1.37). Catalysed by malate dehydrogenase: MmarC5_0959.
4) (S)-Malate <=> Fumarate. (S)-Malate <=> Fumarate + H2O (R01082, EC 4.2.1.2). Catalysed by fumarate hydratase subunit alpha: MmarC5_1548; fumarate hydratase subunit beta: MmarC5_0028.
5) Fumarate <=> Succinate. Fumarate + Coenzyme M + Coenzyme B <=> Succinate + Coenzyme M 7-mercaptoheptanoylthreonine-phosphate heterodisulfide (R10660, EC 1.3.4.1). Catalysed by fumarate reductase (CoM/CoB) subunit A: MmarC5_0315; fumarate reductase (CoM/CoB) subunit B: MmarC5_0522.
6) Succinate <=> Succinyl-CoA. ATP + Succinate + CoA <=> ADP + Orthophosphate + Succinyl-CoA (R00405, EC 6.2.1.5). Catalysed by succinyl-CoA synthetase alpha subunit: MmarC5_0780; succinyl-CoA synthetase beta subunit: MmarC5_0479.
7) Succinyl-CoA <=> 2-Oxoglutarate. 2 Reduced ferredoxin + Succinyl-CoA + CO2 + 2 H+ <=> 2 Oxidized ferredoxin + 2-Oxoglutarate + CoA (R01197, EC 1.2.7.11, 1.2.7.3). Catalysed by 2-oxoglutarate/2-oxoacid ferredoxin oxidoreductase subunit alpha: MmarC5_1368, MmarC5_1681; 2-oxoglutarate/2-oxoacid ferredoxin oxidoreductase subunit beta: MmarC5_0277, MmarC5_1369; 2-oxoglutarate ferredoxin oxidoreductase subunit delta: MmarC5_1719; 2-oxoglutarate ferredoxin oxidoreductase subunit gamma: MmarC5_0278.

[Pentose phosphate pathway, non-oxidative phase, fructose-6P => ribose-5P (module M00007, complete in this genome)]
1) D-Fructose 6-phosphate + D-Glyceraldehyde 3-phosphate <=> D-Erythrose 4-phosphate + D-Xylulose 5-phosphate. Reaction R01067. No gene is listed for this step.
2) D-Erythrose 4-phosphate + D-Fructose 6-phosphate <=> Sedoheptulose 7-phosphate + D-Glyceraldehyde 3-phosphate. Sedoheptulose 7-phosphate + D-Glyceraldehyde 3-phosphate <=> D-Erythrose 4-phosphate + D-Fructose 6-phosphate (R08575, EC 2.2.1.2). Catalysed by transaldolase: MmarC5_0285.
3) Sedoheptulose 7-phosphate + D-Glyceraldehyde 3-phosphate <=> D-Ribose 5-phosphate + D-Xylulose 5-phosphate. Reaction R01641. No gene is listed for this step.
4) D-Xylulose 5-phosphate <=> D-Ribulose 5-phosphate. D-Ribulose 5-phosphate <=> D-Xylulose 5-phosphate (R01529, EC 5.1.3.1). Catalysed by ribulose-phosphate 3-epimerase: MmarC5_0470.
5) D-Ribulose 5-phosphate <=> D-Ribose 5-phosphate. D-Ribose 5-phosphate <=> D-Ribulose 5-phosphate (R01056, EC 5.3.1.6). Catalysed by ribose 5-phosphate isomerase A: MmarC5_0401.

[Acetyl-CoA pathway, CO2 => acetyl-CoA (module M00422, complete in this genome)]
1) CO2 <=> CO. CO + H2O + 2 Oxidized ferredoxin <=> CO2 + 2 Reduced ferredoxin + 2 H+ (R07157, EC 1.2.7.4). Catalysed by anaerobic carbon-monoxide dehydrogenase, CODH/ACS complex subunit alpha: MmarC5_0805; anaerobic carbon-monoxide dehydrogenase, CODH/ACS complex subunit epsilon: MmarC5_0804; anaerobic carbon-monoxide dehydrogenase iron sulfur subunit: MmarC5_0074, MmarC5_0075.
2) CO => Acetyl-CoA. Reaction R09096 (MmarC5_0803, MmarC5_0801, MmarC5_0800), as in step 3 of module M00357. Alternatively: Acetyl-CoA + Tetrahydrosarcinapterin <=> CoA + 5-Methyl-H4SPT + CO (R10219). Catalysed by acetyl-CoA decarbonylase/synthase, CODH/ACS complex subunit beta: MmarC5_0803; acetyl-CoA decarbonylase/synthase, CODH/ACS complex subunit delta: MmarC5_0801; acetyl-CoA decarbonylase/synthase, CODH/ACS complex subunit gamma: MmarC5_0800.

[Pentose phosphate pathway, archaea, fructose-6P => ribose-5P (module M00580, complete in this genome)]
1) D-Fructose 6-phosphate <=> D-arabino-Hex-3-ulose 6-phosphate. D-arabino-Hex-3-ulose 6-phosphate <=> D-Fructose 6-phosphate (R05339, EC 5.3.1.27). Catalysed by 3-hexulose-6-phosphate synthase / 6-phospho-3-hexuloisomerase: MmarC5_0321.
2) D-arabino-Hex-3-ulose 6-phosphate <=> D-Ribulose 5-phosphate. D-Ribulose 5-phosphate + Formaldehyde <=> D-arabino-Hex-3-ulose 6-phosphate (R05338, EC 4.1.2.43). Catalysed by 3-hexulose-6-phosphate synthase / 6-phospho-3-hexuloisomerase: MmarC5_0321.
3) D-Ribulose 5-phosphate <=> D-Ribose 5-phosphate. Reaction R01056 (MmarC5_0401), as in step 5 of module M00007.

[Serine biosynthesis, glycerate-3P => serine (module M00020, partly present)]
1) 3-Phospho-D-glycerate => 3-Phosphonooxypyruvate. 3-Phospho-D-glycerate + NAD+ <=> 3-Phosphonooxypyruvate + NADH + H+ (R01513, EC 1.1.1.95). Catalysed by D-3-phosphoglycerate dehydrogenase / 2-oxoglutarate reductase: MmarC5_1821.
2) 3-Phosphonooxypyruvate => O-Phospho-L-serine. Reaction R04173. No gene is listed for this step.
3) O-Phospho-L-serine => L-Serine. O-Phospho-L-serine + H2O <=> L-Serine + Orthophosphate (R00582, EC 3.1.3.3). Catalysed by phosphoserine phosphatase: MmarC5_1066.

[Further reactions]
* Acetoacetyl-CoA <=> Acetyl-CoA. 2 Acetyl-CoA <=> CoA + Acetoacetyl-CoA (R00238, EC 2.3.1.9). Catalysed by acetyl-CoA C-acetyltransferase: MmarC5_0378.
* Pyruvate => Phosphoenolpyruvate. ATP + Pyruvate + H2O <=> AMP + Phosphoenolpyruvate + Orthophosphate (R00199, EC 2.7.9.2). Catalysed by pyruvate, water dikinase: MmarC5_0490.
* D-Fructose 1,6-bisphosphate => D-Fructose 6-phosphate. D-Fructose 1,6-bisphosphate + H2O <=> D-Fructose 6-phosphate + Orthophosphate (R00762, EC 3.1.3.11). Catalysed by fructose 1,6-bisphosphate aldolase/phosphatase: MmarC5_1357.
* Hydroxypyruvate => D-Glycerate. D-Glycerate + NAD+ <=> Hydroxypyruvate + NADH + H+ (R01388, EC 1.1.1.29). Catalysed by glycerate dehydrogenase: MmarC5_0678.
* Glycine => Ammonia. Glycine + Tetrahydrofolate + NAD+ <=> 5,10-Methylenetetrahydrofolate + Ammonia + CO2 + NADH + H+ (R01221, EC 1.4.1.27). Catalysed by dihydrolipoyl dehydrogenase: MmarC5_0261.
* 5-Methyltetrahydrofolate + CO => Acetyl-CoA + Tetrahydrofolate. Tetrahydrofolate + Acetyl-CoA <=> 5-Methyltetrahydrofolate + CoA + CO (R10243, EC 2.1.1.258, 2.3.1.169). Catalysed by acetyl-CoA decarbonylase/synthase, CODH/ACS complex subunit delta: MmarC5_0801; acetyl-CoA decarbonylase/synthase, CODH/ACS complex subunit gamma: MmarC5_0800.
* Dimethylamine => 2-(Methylthio)ethanesulfonate. Dimethylamine + Coenzyme M <=> 2-(Methylthio)ethanesulfonate + Methylamine (R09999, EC 2.1.1.247, 2.1.1.249). Catalysed by dimethylamine corrinoid protein: MmarC5_0840.
* Dihydrolipoylprotein => Lipoylprotein. Dihydrolipoylprotein + NAD+ <=> Lipoylprotein + NADH + H+ (R03815, EC 1.8.1.4). Catalysed by dihydrolipoyl dehydrogenase: MmarC5_0261.
* D-Ribose 5-phosphate <=> 5-Phospho-alpha-D-ribose 1-diphosphate. ATP + D-Ribose 5-phosphate <=> AMP + 5-Phospho-alpha-D-ribose 1-diphosphate (R01049, EC 2.7.6.1). Catalysed by ribose-phosphate pyrophosphokinase: MmarC5_1228.
* Pyruvate => Acetyl-CoA. Pyruvate + CoA + NAD+ <=> Acetyl-CoA + CO2 + NADH + H+ (R00209, EC 1.2.1.104). Catalysed by dihydrolipoyl dehydrogenase: MmarC5_0261.
* 2-Oxoglutarate => Succinyl-CoA. 2-Oxoglutarate + CoA + NAD+ <=> Succinyl-CoA + CO2 + NADH + H+ (R08549, EC 1.2.1.105). Catalysed by dihydrolipoyl dehydrogenase: MmarC5_0261.
* alpha-D-Glucose 6-phosphate <=> beta-D-Fructose 6-phosphate (R02740, EC 5.3.1.9). Catalysed by glucose-6-phosphate isomerase: MmarC5_0298.
* Formylmethanofuran => Formate. Formylmethanofuran + H2O <=> Formate + Methanofuran (R08060, EC 1.2.7.12). Catalysed by 4Fe-4S ferredoxin: MmarC5_0347; 4Fe-4S ferredoxin: MmarC5_0346; 4Fe-4S ferredoxin: MmarC5_0345; formylmethanofuran dehydrogenase subunit E: MmarC5_0788, MmarC5_1452.
* Formate => CO2. Formate + Coenzyme F420 <=> CO2 + Reduced coenzyme F420 (R10797, EC 1.17.98.3). Catalysed by formate dehydrogenase (coenzyme F420) beta subunit: MmarC5_0296, MmarC5_1537; formate dehydrogenase (coenzyme F420) alpha subunit: MmarC5_0295, MmarC5_1538.
* Links Coenzyme M + 5-Methyl-H4SPT and 2-(Methylthio)ethanesulfonate + Tetrahydrosarcinapterin. 5-Methyl-H4SPT + Coenzyme M + 2 Sodium cation(side 1) <=> Tetrahydrosarcinapterin + 2-(Methylthio)ethanesulfonate + 2 Sodium cation(side 2) (R12291, EC 7.2.1.4). Catalysed by tetrahydromethanopterin S-methyltransferase subunit E: MmarC5_0016; tetrahydromethanopterin S-methyltransferase subunit G: MmarC5_0010; tetrahydromethanopterin S-methyltransferase subunit H: MmarC5_0009.

[Modules complete in this genome]
* Methanogenesis, acetate => methane (M00357)
* Glycolysis, core module involving three-carbon compounds (M00002)
* PRPP biosynthesis, ribose-5P => PRPP (M00005)
* Glycolysis (Embden-Meyerhof pathway), glucose => pyruvate (M00001)
* Pentose phosphate pathway, non-oxidative phase, fructose-6P => ribose-5P (M00007)
* Incomplete reductive citrate cycle, acetyl-CoA => oxoglutarate (M00620)
* Acetyl-CoA pathway, CO2 => acetyl-CoA (M00422)
* Methanogenesis, CO2 => methane (M00567)
* Pentose phosphate pathway, archaea, fructose-6P => ribose-5P (M00580)
* Pyruvate oxidation, pyruvate => acetyl-CoA (M00307)
